# Nitrogen cycle - Salvia hispanica (chia)
KEGG pathway shis01310
Organism: Salvia hispanica (chia) (Eukaryotes > Plants > Eudicots > Mint family)
Projected from a reference pathway through KEGG orthologs, so not all of it need apply to this organism.
Class: Pathway map

This map is essentially the same as map00910 Nitrogen metabolism, but an emphasis here is how chemical compounds are transformed as a biogeochemical cycle and how different microorganisms are involved in specific transformation processes represented by KEGG module M numbers. They include: nitrogen fixation of converting atmospheric nitrogen to ammonia by diazotrophs, such as Rhizobium and Klebsiella, nitrification or oxidation of ammonia to nitrite and nitrate by denitrifying bacteria, such as Nitrosospira, denitrification or reduction of nitrate ultimately to molecular nitrogen by denitrifying bacteria, such as Pseudomonas, dissimilatory nitrate reduction from nitrate to ammonia by many bacteria including Enterobacteria, and annamox or anaerobic ammonium oxidation for conversion of nitrite and ammonium ion directly to molecular nitrogen by certain Planctomycetota. In the nitrogen cycle, eukaryotes are involved only in the energy-consuming assimilatory nitrate reduction. More details of organism groups responsible for each transformation step can be viewed from Taxonomy mapping.

Assimilatory nitrate reduction, nitrate => ammonia (module M00531, complete in this genome):
Step 1: Nitrate => Nitrite. Nitrite + NAD+ + H2O <=> Nitrate + NADH + H+ (R00794, EC 1.7.1.1, 1.7.1.2). Catalysed by nitrate reductase (NAD(P)H): 125204949, 125219112. Alternatively: Nitrite + NADP+ + H2O <=> Nitrate + NADPH + H+ (R00796, EC 1.7.1.2, 1.7.1.3). Catalysed by nitrate reductase (NAD(P)H): 125204949, 125219112.
Step 2: Nitrite => Ammonia. Ammonia + 2 H2O + 6 Oxidized ferredoxin <=> Nitrite + 6 Reduced ferredoxin + 6 H+ (R00790, EC 1.7.7.1). Catalysed by ferredoxin-nitrite reductase: 125220205, NIR1 (125222658).

Modules complete in this genome:
* Assimilatory nitrate reduction, nitrate => ammonia (M00531)
